Lysine metabolism in an organism or community that the file does not name
Subsystem of SRR9222448.asm1 (Gibbons-Lab/2021_microbiome_course_data), a genome-scale metabolic model of an organism or community that the file does not name. It holds 3 reactions and 4 genes.
The model file names no subsystems; reactions are grouped by the subsystem or pathway that their identifiers have in BiGG, VMH, KEGG or MetaCyc, so a group may be only a fragment of its pathway.

- L 2 Aminoadipate 6 semialdehyde + H2O + NAD+ -> L 2 Aminoadipate + 2 H+ + NADH in the cytosol. L-aminoadipate-semialdehyde dehydrogenase (NADH) (EC 1.2.1.31), encoded by k141_72_41.
- 2 Oxoadipate + L-Glutamate <-> L 2 Aminoadipate + 2-Oxoglutarate in the cytosol. 2 aminoadipate transaminase (EC 2.6.1.39), encoded by k141_72_22 or k141_72_47.
- L-Lysine <-> D-Lysine in the cytosol. Lysine racemase (EC 5.1.1.5, 5.1.1.9), encoded by k141_22_31.